One subsystem of output (mishakula-group/BioEMMA_article), a genome-scale metabolic model of an organism or community that the file does not name: 3 reactions and 30 genes.

- H2O + ATP => Phosphate + H+ + ADP in the cytosol. ATP phosphohydrolase (protein-secreting) (EC 7.1.2.2, 3.6.3.14), encoded by (GJPNBCKF_00052 and GJPNBCKF_02045 and GJPNBCKF_02047) or GJPNBCKF_00548 or GJPNBCKF_00638 or GJPNBCKF_01138 or GJPNBCKF_01402 or GJPNBCKF_01722 or GJPNBCKF_02054 or GJPNBCKF_02519 or GJPNBCKF_02951 or GJPNBCKF_03957 or GJPNBCKF_04008 or GJPNBCKF_04349.
- H2O [cytosol] + ATP [cytosol] + Phosphate [extracellular space] => 2 Phosphate [cytosol] + H+ [cytosol] + ADP [cytosol]. phosphate-transporting ATPase (EC 3.6.3.27, 3.A.1.7.-, 7.3.2.1), encoded by GJPNBCKF_00209 or GJPNBCKF_02051 or GJPNBCKF_02054 or GJPNBCKF_03954 or GJPNBCKF_03957 or GJPNBCKF_04349.
- H2O [cytosol] + ATP [cytosol] + fe3 [extracellular space] => Phosphate [cytosol] + H+ [cytosol] + fe3 [cytosol] + ADP [cytosol]. ATP phosphohydrolase (ferric-ion-transporting) (EC 3.6.3.30, 7.2.2.e), encoded by GJPNBCKF_00131 or GJPNBCKF_00771 or GJPNBCKF_00779 or GJPNBCKF_01009 or GJPNBCKF_01402 or GJPNBCKF_01648 or GJPNBCKF_01796 or GJPNBCKF_01849 or GJPNBCKF_02193 or GJPNBCKF_02195 or GJPNBCKF_02554 or GJPNBCKF_02561 or GJPNBCKF_03135 or GJPNBCKF_03648 or GJPNBCKF_04349.

Genes: GJPNBCKF_00052, GJPNBCKF_02045, GJPNBCKF_02047, GJPNBCKF_00548, GJPNBCKF_00638, GJPNBCKF_01138, GJPNBCKF_01402, GJPNBCKF_01722, GJPNBCKF_02054, GJPNBCKF_02519, GJPNBCKF_02951, GJPNBCKF_03957, GJPNBCKF_04008, GJPNBCKF_04349, GJPNBCKF_00209, GJPNBCKF_02051, GJPNBCKF_03954, GJPNBCKF_00131, GJPNBCKF_00771, GJPNBCKF_00779, GJPNBCKF_01009, GJPNBCKF_01648, GJPNBCKF_01796, GJPNBCKF_01849, GJPNBCKF_02193, GJPNBCKF_02195, GJPNBCKF_02554, GJPNBCKF_02561, GJPNBCKF_03135, GJPNBCKF_03648

Subsystem: arsenate detoxification I